A KEGG organism pathway
Organism: Kaustia mangrovi (Prokaryotes > Bacteria > Alphaproteobacteria > Kaustia) (part 1 of 8)
The steps and any description are KEGG's general ones. This genome's genes are matched to them by orthology.

Reaction sequence 1:
Step 1: Acetyl-[acyl-carrier protein] + Malonyl-[acyl-carrier protein] <=> Acetoacetyl-[acp]. Acetyl-[acyl-carrier protein] + Malonyl-[acyl-carrier protein] <=> Acetoacetyl-[acp] + CO2 + Acyl-carrier protein (R04355, EC 2.3.1.179, 2.3.1.41). Catalysed by 3-oxoacyl-[acyl-carrier-protein] synthase I: fabB (HW532_12520); 3-oxoacyl-[acyl-carrier-protein] synthase II: fabF (HW532_19515).
Step 2: Acetoacetyl-[acp] <=> (3R)-3-Hydroxybutanoyl-[acyl-carrier protein]. (3R)-3-Hydroxybutanoyl-[acyl-carrier protein] + NADP+ <=> Acetoacetyl-[acp] + NADPH + H+ (R04533, EC 1.1.1.100). Catalysed by 3-oxoacyl-[acyl-carrier protein] reductase: HW532_03315, HW532_04050, HW532_06530, HW532_06945, fabG (HW532_07135), HW532_08130, HW532_08135, HW532_08160, HW532_09950, HW532_09985, HW532_13305, HW532_16240, HW532_19490, fabG (HW532_19505).
Step 3: (3R)-3-Hydroxybutanoyl-[acyl-carrier protein] <=> But-2-enoyl-[acyl-carrier protein]. (3R)-3-Hydroxybutanoyl-[acyl-carrier protein] <=> But-2-enoyl-[acyl-carrier protein] + H2O (R04428, EC 4.2.1.59). Catalysed by 3-hydroxyacyl-[acyl-carrier protein] dehydratase / trans-2-decenoyl-[acyl-carrier protein] isomerase: fabA (HW532_12525); 3-hydroxyacyl-[acyl-carrier-protein] dehydratase: fabZ (HW532_01245).
Step 4: But-2-enoyl-[acyl-carrier protein] <=> Butyryl-[acp]. Butyryl-[acp] + NAD+ <=> But-2-enoyl-[acyl-carrier protein] + NADH + H+ (R04429, EC 1.3.1.9). Catalysed by enoyl-[acyl-carrier protein] reductase I: fabI (HW532_04720), fabI (HW532_12515). Alternatively: Butyryl-[acp] + NADP+ <=> But-2-enoyl-[acyl-carrier protein] + NADPH + H+ (R04430, EC 1.3.1.10). Catalysed by enoyl-[acyl-carrier protein] reductase I: fabI.
Step 5: Butyryl-[acp] + Malonyl-[acyl-carrier protein] <=> 3-Oxohexanoyl-[acp]. Butyryl-[acp] + Malonyl-[acyl-carrier protein] <=> 3-Oxohexanoyl-[acp] + CO2 + Acyl-carrier protein (R04952, EC 2.3.1.179, 2.3.1.41). Catalysed by 3-oxoacyl-[acyl-carrier-protein] synthase I: fabB; 3-oxoacyl-[acyl-carrier-protein] synthase II: fabF.
Step 6: 3-Oxohexanoyl-[acp] <=> (3R)-3-Hydroxyhexanoyl-[acyl-carrier protein]. (3R)-3-Hydroxyhexanoyl-[acyl-carrier protein] + NADP+ <=> 3-Oxohexanoyl-[acp] + NADPH + H+ (R04953, EC 1.1.1.100). Catalysed by 3-oxoacyl-[acyl-carrier protein] reductase: HW532_03315, HW532_04050, HW532_06530, HW532_06945, fabG, HW532_08130, HW532_08135, HW532_08160, HW532_09950, HW532_09985, HW532_13305, HW532_16240, HW532_19490.
Step 7: (3R)-3-Hydroxyhexanoyl-[acyl-carrier protein] <=> trans-Hex-2-enoyl-[acp]. (3R)-3-Hydroxyhexanoyl-[acyl-carrier protein] <=> trans-Hex-2-enoyl-[acp] + H2O (R04954, EC 4.2.1.59). Catalysed by 3-hydroxyacyl-[acyl-carrier protein] dehydratase / trans-2-decenoyl-[acyl-carrier protein] isomerase: fabA; 3-hydroxyacyl-[acyl-carrier-protein] dehydratase: fabZ.
Step 8: trans-Hex-2-enoyl-[acp] <=> Hexanoyl-[acp]. Hexanoyl-[acp] + NAD+ <=> trans-Hex-2-enoyl-[acp] + NADH + H+ (R04955, EC 1.3.1.9). Catalysed by enoyl-[acyl-carrier protein] reductase I: fabI. Alternatively: Hexanoyl-[acp] + NADP+ <=> trans-Hex-2-enoyl-[acp] + NADPH + H+ (R04956, EC 1.3.1.10). Catalysed by enoyl-[acyl-carrier protein] reductase I: fabI.
Step 9: Hexanoyl-[acp] + Malonyl-[acyl-carrier protein] <=> 3-Oxooctanoyl-[acp]. Hexanoyl-[acp] + Malonyl-[acyl-carrier protein] <=> 3-Oxooctanoyl-[acp] + CO2 + Acyl-carrier protein (R04957, EC 2.3.1.179, 2.3.1.41). Catalysed by 3-oxoacyl-[acyl-carrier-protein] synthase I: fabB; 3-oxoacyl-[acyl-carrier-protein] synthase II: fabF.
Step 10: 3-Oxooctanoyl-[acp] <=> (3R)-3-Hydroxyoctanoyl-[acyl-carrier protein]. (3R)-3-Hydroxyoctanoyl-[acyl-carrier protein] + NADP+ <=> 3-Oxooctanoyl-[acp] + NADPH + H+ (R04536, EC 1.1.1.100). Catalysed by 3-oxoacyl-[acyl-carrier protein] reductase: HW532_03315, HW532_04050, HW532_06530, HW532_06945, fabG, HW532_08130, HW532_08135, HW532_08160, HW532_09950, HW532_09985, HW532_13305, HW532_16240, HW532_19490.
Step 11: (3R)-3-Hydroxyoctanoyl-[acyl-carrier protein] <=> trans-Oct-2-enoyl-[acp]. (3R)-3-Hydroxyoctanoyl-[acyl-carrier protein] <=> trans-Oct-2-enoyl-[acp] + H2O (R04537, EC 4.2.1.59). Catalysed by 3-hydroxyacyl-[acyl-carrier protein] dehydratase / trans-2-decenoyl-[acyl-carrier protein] isomerase: fabA; 3-hydroxyacyl-[acyl-carrier-protein] dehydratase: fabZ.
Step 12: trans-Oct-2-enoyl-[acp] <=> Octanoyl-[acp]. Octanoyl-[acp] + NAD+ <=> trans-Oct-2-enoyl-[acp] + NADH + H+ (R04958, EC 1.3.1.9). Catalysed by enoyl-[acyl-carrier protein] reductase I: fabI. Alternatively: Octanoyl-[acp] + NADP+ <=> trans-Oct-2-enoyl-[acp] + NADPH + H+ (R04959, EC 1.3.1.10). Catalysed by enoyl-[acyl-carrier protein] reductase I: fabI.
Step 13: Octanoyl-[acp] + Malonyl-[acyl-carrier protein] <=> 3-Oxodecanoyl-[acp]. Octanoyl-[acp] + Malonyl-[acyl-carrier protein] <=> 3-Oxodecanoyl-[acp] + CO2 + Acyl-carrier protein (R04960, EC 2.3.1.179, 2.3.1.41). Catalysed by 3-oxoacyl-[acyl-carrier-protein] synthase I: fabB; 3-oxoacyl-[acyl-carrier-protein] synthase II: fabF.
Step 14: 3-Oxodecanoyl-[acp] <=> (3R)-3-Hydroxydecanoyl-[acyl-carrier protein]. (3R)-3-Hydroxydecanoyl-[acyl-carrier protein] + NADP+ <=> 3-Oxodecanoyl-[acp] + NADPH (R04534, EC 1.1.1.100). Catalysed by 3-oxoacyl-[acyl-carrier protein] reductase: HW532_03315, HW532_04050, HW532_06530, HW532_06945, fabG, HW532_08130, HW532_08135, HW532_08160, HW532_09950, HW532_09985, HW532_13305, HW532_16240, HW532_19490.
Step 15: (3R)-3-Hydroxydecanoyl-[acyl-carrier protein] <=> trans-Dec-2-enoyl-[acp]. (3R)-3-Hydroxydecanoyl-[acyl-carrier protein] <=> trans-Dec-2-enoyl-[acp] + H2O (R04535, EC 4.2.1.59). Catalysed by 3-hydroxyacyl-[acyl-carrier protein] dehydratase / trans-2-decenoyl-[acyl-carrier protein] isomerase: fabA; 3-hydroxyacyl-[acyl-carrier-protein] dehydratase: fabZ.
Step 16: trans-Dec-2-enoyl-[acp] <=> Decanoyl-[acp]. Decanoyl-[acp] + NAD+ <=> trans-Dec-2-enoyl-[acp] + NADH + H+ (R04961, EC 1.3.1.9). Catalysed by enoyl-[acyl-carrier protein] reductase I: fabI. Alternatively: Decanoyl-[acp] + NADP+ <=> trans-Dec-2-enoyl-[acp] + NADPH + H+ (R04962, EC 1.3.1.10). Catalysed by enoyl-[acyl-carrier protein] reductase I: fabI.
Step 17: Decanoyl-[acp] + Malonyl-[acyl-carrier protein] <=> 3-Oxododecanoyl-[acp]. Decanoyl-[acp] + Malonyl-[acyl-carrier protein] <=> 3-Oxododecanoyl-[acp] + CO2 + Acyl-carrier protein (R04963, EC 2.3.1.179, 2.3.1.41). Catalysed by 3-oxoacyl-[acyl-carrier-protein] synthase I: fabB; 3-oxoacyl-[acyl-carrier-protein] synthase II: fabF.
Step 18: 3-Oxododecanoyl-[acp] <=> (3R)-3-Hydroxydodecanoyl-[acyl-carrier protein]. (3R)-3-Hydroxydodecanoyl-[acyl-carrier protein] + NADP+ <=> 3-Oxododecanoyl-[acp] + NADPH + H+ (R04964, EC 1.1.1.100). Catalysed by 3-oxoacyl-[acyl-carrier protein] reductase: HW532_03315, HW532_04050, HW532_06530, HW532_06945, fabG, HW532_08130, HW532_08135, HW532_08160, HW532_09950, HW532_09985, HW532_13305, HW532_16240, HW532_19490.
Step 19: (3R)-3-Hydroxydodecanoyl-[acyl-carrier protein] <=> trans-Dodec-2-enoyl-[acp]. (3R)-3-Hydroxydodecanoyl-[acyl-carrier protein] <=> trans-Dodec-2-enoyl-[acp] + H2O (R04965, EC 4.2.1.59). Catalysed by 3-hydroxyacyl-[acyl-carrier protein] dehydratase / trans-2-decenoyl-[acyl-carrier protein] isomerase: fabA; 3-hydroxyacyl-[acyl-carrier-protein] dehydratase: fabZ.
Step 20: trans-Dodec-2-enoyl-[acp] <=> Dodecanoyl-[acyl-carrier protein]. Dodecanoyl-[acyl-carrier protein] + NAD+ <=> trans-Dodec-2-enoyl-[acp] + NADH + H+ (R04724, EC 1.3.1.9). Catalysed by enoyl-[acyl-carrier protein] reductase I: fabI. Alternatively: Dodecanoyl-[acyl-carrier protein] + NADP+ <=> trans-Dodec-2-enoyl-[acp] + NADPH + H+ (R04725, EC 1.3.1.10). Catalysed by enoyl-[acyl-carrier protein] reductase I: fabI.
Step 21: Dodecanoyl-[acyl-carrier protein] + Malonyl-[acyl-carrier protein] <=> 3-Oxotetradecanoyl-[acp]. Dodecanoyl-[acyl-carrier protein] + Malonyl-[acyl-carrier protein] <=> 3-Oxotetradecanoyl-[acp] + CO2 + Acyl-carrier protein (R04726, EC 2.3.1.179, 2.3.1.41). Catalysed by 3-oxoacyl-[acyl-carrier-protein] synthase I: fabB; 3-oxoacyl-[acyl-carrier-protein] synthase II: fabF.
Step 22: 3-Oxotetradecanoyl-[acp] <=> (3R)-3-Hydroxytetradecanoyl-[acyl-carrier protein]. (3R)-3-Hydroxytetradecanoyl-[acyl-carrier protein] + NADP+ <=> 3-Oxotetradecanoyl-[acp] + NADPH + H+ (R04566, EC 1.1.1.100). Catalysed by 3-oxoacyl-[acyl-carrier protein] reductase: HW532_03315, HW532_04050, HW532_06530, HW532_06945, fabG, HW532_08130, HW532_08135, HW532_08160, HW532_09950, HW532_09985, HW532_13305, HW532_16240, HW532_19490.
Step 23: (3R)-3-Hydroxytetradecanoyl-[acyl-carrier protein] <=> trans-Tetradec-2-enoyl-[acp]. (3R)-3-Hydroxytetradecanoyl-[acyl-carrier protein] <=> trans-Tetradec-2-enoyl-[acp] + H2O (R04568, EC 4.2.1.59). Catalysed by 3-hydroxyacyl-[acyl-carrier protein] dehydratase / trans-2-decenoyl-[acyl-carrier protein] isomerase: fabA; 3-hydroxyacyl-[acyl-carrier-protein] dehydratase: fabZ.
Step 24: trans-Tetradec-2-enoyl-[acp] <=> Tetradecanoyl-[acp]. Tetradecanoyl-[acp] + NAD+ <=> trans-Tetradec-2-enoyl-[acp] + NADH + H+ (R04966, EC 1.3.1.9). Catalysed by enoyl-[acyl-carrier protein] reductase I: fabI. Alternatively: Tetradecanoyl-[acp] + NADP+ <=> trans-Tetradec-2-enoyl-[acp] + NADPH + H+ (R04967, EC 1.3.1.10). Catalysed by enoyl-[acyl-carrier protein] reductase I: fabI.
Step 25: Tetradecanoyl-[acp] + Malonyl-[acyl-carrier protein] <=> 3-Oxohexadecanoyl-[acp]. Tetradecanoyl-[acp] + Malonyl-[acyl-carrier protein] <=> 3-Oxohexadecanoyl-[acp] + CO2 + Acyl-carrier protein (R04968, EC 2.3.1.179, 2.3.1.41). Catalysed by 3-oxoacyl-[acyl-carrier-protein] synthase I: fabB; 3-oxoacyl-[acyl-carrier-protein] synthase II: fabF.
Step 26: 3-Oxohexadecanoyl-[acp] <=> (3R)-3-Hydroxypalmitoyl-[acyl-carrier protein]. (3R)-3-Hydroxypalmitoyl-[acyl-carrier protein] + NADP+ <=> 3-Oxohexadecanoyl-[acp] + NADPH + H+ (R04543, EC 1.1.1.100). Catalysed by 3-oxoacyl-[acyl-carrier protein] reductase: HW532_03315, HW532_04050, HW532_06530, HW532_06945, fabG, HW532_08130, HW532_08135, HW532_08160, HW532_09950, HW532_09985, HW532_13305, HW532_16240, HW532_19490.
Step 27: (3R)-3-Hydroxypalmitoyl-[acyl-carrier protein] <=> trans-Hexadec-2-enoyl-[acp]. (3R)-3-Hydroxypalmitoyl-[acyl-carrier protein] <=> trans-Hexadec-2-enoyl-[acp] + H2O (R04544, EC 4.2.1.59). Catalysed by 3-hydroxyacyl-[acyl-carrier protein] dehydratase / trans-2-decenoyl-[acyl-carrier protein] isomerase: fabA; 3-hydroxyacyl-[acyl-carrier-protein] dehydratase: fabZ.
Step 28: trans-Hexadec-2-enoyl-[acp] <=> Hexadecanoyl-[acp]. Hexadecanoyl-[acp] + NAD+ <=> trans-Hexadec-2-enoyl-[acp] + NADH + H+ (R04969, EC 1.3.1.9). Catalysed by enoyl-[acyl-carrier protein] reductase I: fabI. Alternatively: Hexadecanoyl-[acp] + NADP+ <=> trans-Hexadec-2-enoyl-[acp] + NADPH + H+ (R04970, EC 1.3.1.10). Catalysed by enoyl-[acyl-carrier protein] reductase I: fabI.

Reaction sequence 2:
Step 1: Acetyl-CoA + Oxaloacetate <=> Citrate. Citrate + CoA <=> Acetyl-CoA + H2O + Oxaloacetate (R00351, EC 2.3.3.1). Catalysed by citrate synthase: gltA (HW532_01260), HW532_03875, HW532_03880, HW532_09160.
Step 2: Citrate <=> Isocitrate. Citrate <=> cis-Aconitate + H2O (R01325, EC 4.2.1.3). Catalysed by aconitate hydratase A / 2-methylisocitrate dehydratase: acnA (HW532_06165). Then: Isocitrate <=> cis-Aconitate + H2O (R01900, EC 4.2.1.3). Catalysed by aconitate hydratase A / 2-methylisocitrate dehydratase: acnA. Alternatively: Citrate <=> Isocitrate (R01324, EC 4.2.1.3). Catalysed by aconitate hydratase A / 2-methylisocitrate dehydratase: acnA.
Step 3: Isocitrate <=> 2-Oxoglutarate. Isocitrate + NADP+ <=> Oxalosuccinate + NADPH + H+ (R01899, EC 1.1.1.42). Catalysed by isocitrate dehydrogenase: HW532_21830. Then: Oxalosuccinate <=> 2-Oxoglutarate + CO2 (R00268, EC 1.1.1.42). Catalysed by isocitrate dehydrogenase: HW532_21830. Alternatively: Isocitrate + NADP+ <=> 2-Oxoglutarate + CO2 + NADPH + H+ (R00267, EC 1.1.1.42). Catalysed by isocitrate dehydrogenase: HW532_21830.
Step 4: 2-Oxoglutarate + Enzyme N6-(lipoyl)lysine => [Dihydrolipoyllysine-residue succinyltransferase] S-succinyldihydrolipoyllysine. 2-Oxoglutarate + Thiamin diphosphate <=> 3-Carboxy-1-hydroxypropyl-ThPP + CO2 (R00621, EC 1.2.4.2). Catalysed by 2-oxoglutarate dehydrogenase E1 component: HW532_07705. Then: 3-Carboxy-1-hydroxypropyl-ThPP + Enzyme N6-(lipoyl)lysine <=> [Dihydrolipoyllysine-residue succinyltransferase] S-succinyldihydrolipoyllysine + Thiamin diphosphate (R03316, EC 1.2.4.2). Catalysed by 2-oxoglutarate dehydrogenase E1 component: HW532_07705. Alternatively: 2-Oxoglutarate + Enzyme N6-(lipoyl)lysine <=> [Dihydrolipoyllysine-residue succinyltransferase] S-succinyldihydrolipoyllysine + CO2 (R01700, EC 1.2.4.2). Catalysed by 2-oxoglutarate dehydrogenase E1 component: HW532_07705.
Step 5: [Dihydrolipoyllysine-residue succinyltransferase] S-succinyldihydrolipoyllysine => Succinyl-CoA + Enzyme N6-(dihydrolipoyl)lysine. Succinyl-CoA + Enzyme N6-(dihydrolipoyl)lysine <=> CoA + [Dihydrolipoyllysine-residue succinyltransferase] S-succinyldihydrolipoyllysine (R02570, EC 2.3.1.61). Catalysed by 2-oxoglutarate dehydrogenase E2 component (dihydrolipoamide succinyltransferase): odhB (HW532_07700).
Step 6: Enzyme N6-(dihydrolipoyl)lysine <=> Enzyme N6-(lipoyl)lysine. Enzyme N6-(dihydrolipoyl)lysine + NAD+ <=> Enzyme N6-(lipoyl)lysine + NADH + H+ (R07618, EC 1.8.1.4). Catalysed by dihydrolipoyl dehydrogenase: lpdA (HW532_01885), HW532_07695.
* Alternative to steps 4-5: 2-Oxoglutarate <=> Succinyl-CoA. 2 Reduced ferredoxin + Succinyl-CoA + CO2 + 2 H+ <=> 2 Oxidized ferredoxin + 2-Oxoglutarate + CoA (R01197, EC 1.2.7.11, 1.2.7.3). Catalysed by 2-oxoglutarate/2-oxoacid ferredoxin oxidoreductase subunit alpha: HW532_02555; 2-oxoglutarate/2-oxoacid ferredoxin oxidoreductase subunit beta: HW532_02560.
Step 7: Succinyl-CoA <=> Succinate. ATP + Succinate + CoA <=> ADP + Orthophosphate + Succinyl-CoA (R00405, EC 6.2.1.5). Catalysed by succinyl-CoA synthetase alpha subunit: sucD (HW532_07710); succinyl-CoA synthetase beta subunit: sucC (HW532_07715). Alternatively: Succinyl-CoA + Acetate <=> Acetyl-CoA + Succinate (R10343, EC 2.8.3.18). Catalysed by succinyl-CoA:acetate CoA-transferase: HW532_09740.
Step 8: Succinate <=> Fumarate. Quinone + Succinate <=> Hydroquinone + Fumarate (R02164, EC 1.3.5.1). Catalysed by succinate dehydrogenase flavoprotein subunit: HW532_11250; succinate dehydrogenase iron-sulfur subunit: HW532_11245; succinate dehydrogenase cytochrome b subunit: sdhC (HW532_11260); succinate dehydrogenase membrane anchor subunit: sdhD (HW532_11255); succinate dehydrogenase flavoprotein subunit: HW532_09610; succinate dehydrogenase iron-sulfur subunit: HW532_09595; succinate dehydrogenase subunit C: HW532_09600; succinate dehydrogenase subunit D: sdhC (HW532_09605).
Step 9: Fumarate <=> (S)-Malate. (S)-Malate <=> Fumarate + H2O (R01082, EC 4.2.1.2). Catalysed by fumarate hydratase, class II: fumC (HW532_03545).
Step 10: (S)-Malate <=> Oxaloacetate. (S)-Malate + NAD+ <=> Oxaloacetate + NADH + H+ (R00342, EC 1.1.1.37). Catalysed by malate dehydrogenase: mdh (HW532_07720).

Reaction sequence 3 (genes listed for only part of it):
Step 1: GTP <=> Formamidopyrimidine nucleoside triphosphate. GTP + H2O <=> Formamidopyrimidine nucleoside triphosphate (R00428, EC 3.5.4.16). Catalysed by GTP cyclohydrolase IA: folE (HW532_00115).
Step 2: Formamidopyrimidine nucleoside triphosphate <=> 2,5-Diaminopyrimidine nucleoside triphosphate. Formamidopyrimidine nucleoside triphosphate + H2O <=> 2,5-Diaminopyrimidine nucleoside triphosphate + Formate (R05046, EC 3.5.4.16). Catalysed by GTP cyclohydrolase IA: folE.
Step 3: 2,5-Diaminopyrimidine nucleoside triphosphate <=> 2,5-Diamino-6-(5'-triphosphoryl-3',4'-trihydroxy-2'-oxopentyl)-amino-4-oxopyrimidine (R05048, EC 3.5.4.16). Catalysed by GTP cyclohydrolase IA: folE.
Step 4: 2,5-Diamino-6-(5'-triphosphoryl-3',4'-trihydroxy-2'-oxopentyl)-amino-4-oxopyrimidine <=> 7,8-Dihydroneopterin 3'-triphosphate. 7,8-Dihydroneopterin 3'-triphosphate + H2O <=> 2,5-Diamino-6-(5'-triphosphoryl-3',4'-trihydroxy-2'-oxopentyl)-amino-4-oxopyrimidine (R04639, EC 3.5.4.16). Catalysed by GTP cyclohydrolase IA: folE.
Step 5: 7,8-Dihydroneopterin 3'-triphosphate <=> Dihydroneopterin phosphate. Reaction R04638. No gene is listed for this step.
Step 6: Dihydroneopterin phosphate <=> 7,8-Dihydroneopterin. Reaction R04621. No gene is listed for this step.
* Alternative to steps 5-6: 7,8-Dihydroneopterin 3'-triphosphate <=> 7,8-Dihydroneopterin. 7,8-Dihydroneopterin 3'-triphosphate + 3 H2O <=> 7,8-Dihydroneopterin + 3 Orthophosphate (R04620, EC 3.1.3.1). Catalysed by alkaline phosphatase D: HW532_11230.
Step 7: 7,8-Dihydroneopterin <=> 6-(Hydroxymethyl)-7,8-dihydropterin. 7,8-Dihydroneopterin <=> Glycolaldehyde + 6-(Hydroxymethyl)-7,8-dihydropterin (R03504, EC 4.1.2.25). Catalysed by 7,8-dihydroneopterin aldolase/epimerase/oxygenase: HW532_00140, folB (HW532_17120).
Step 8: 6-(Hydroxymethyl)-7,8-dihydropterin <=> 6-Hydroxymethyl-7,8-dihydropterin diphosphate. ATP + 6-(Hydroxymethyl)-7,8-dihydropterin <=> AMP + 6-Hydroxymethyl-7,8-dihydropterin diphosphate (R03503, EC 2.7.6.3). Catalysed by 2-amino-4-hydroxy-6-hydroxymethyldihydropteridine diphosphokinase: folK (HW532_03125).
Step 9: From the product of step 7: 6-(Hydroxymethyl)-7,8-dihydropterin <=> Dihydropteroate. 6-(Hydroxymethyl)-7,8-dihydropterin + 4-Aminobenzoate <=> Dihydropteroate + H2O (R03066, EC 2.5.1.15). Catalysed by dihydropteroate synthase: folP (HW532_15395).
Step 10: From the product of step 8: 6-Hydroxymethyl-7,8-dihydropterin diphosphate <=> Dihydropteroate. 6-Hydroxymethyl-7,8-dihydropterin diphosphate + 4-Aminobenzoate <=> Diphosphate + Dihydropteroate (R03067, EC 2.5.1.15). Catalysed by dihydropteroate synthase: folP.
Step 11: Dihydropteroate <=> Dihydrofolate. ATP + Dihydropteroate + L-Glutamate <=> ADP + Orthophosphate + Dihydrofolate (R02237, EC 6.3.2.12, 6.3.2.17). Catalysed by dihydrofolate synthase / folylpolyglutamate synthase: HW532_07500.
Step 12: Dihydrofolate <=> Tetrahydrofolate. Tetrahydrofolate + NAD+ <=> Dihydrofolate + NADH + H+ (R00936, EC 1.5.1.3). Catalysed by dihydrofolate reductase: HW532_20290. Alternatively: Tetrahydrofolate + NADP+ <=> Dihydrofolate + NADPH + H+ (R00939, EC 1.5.1.3). Catalysed by dihydrofolate reductase: HW532_20290.

Reaction sequence 4:
Step 1: Pyruvate <=> (S)-2-Acetolactate. (S)-2-Acetolactate + CO2 <=> 2 Pyruvate (R00226, EC 2.2.1.6). Catalysed by acetolactate synthase I/II/III large subunit: HW532_02645, HW532_04660, HW532_06545, HW532_09900, HW532_17635, HW532_19600; acetolactate synthase I/III small subunit: ilvN (HW532_04655).
Step 2: (S)-2-Acetolactate <=> 3-Hydroxy-3-methyl-2-oxobutanoic acid (R05071, EC 1.1.1.86). Catalysed by ketol-acid reductoisomerase: ilvC (HW532_04650).
Step 3: 3-Hydroxy-3-methyl-2-oxobutanoic acid => (R)-2,3-Dihydroxy-3-methylbutanoate. (R)-2,3-Dihydroxy-3-methylbutanoate + NADP+ <=> 3-Hydroxy-3-methyl-2-oxobutanoic acid + NADPH + H+ (R04440, EC 1.1.1.86). Catalysed by ketol-acid reductoisomerase: ilvC.
* Alternative to steps 2-3: (S)-2-Acetolactate => (R)-2,3-Dihydroxy-3-methylbutanoate. (R)-2,3-Dihydroxy-3-methylbutanoate + NADP+ <=> (S)-2-Acetolactate + NADPH + H+ (R04439, EC 1.1.1.86). Catalysed by ketol-acid reductoisomerase: ilvC.
Step 4: (R)-2,3-Dihydroxy-3-methylbutanoate <=> 3-Methyl-2-oxobutanoic acid. (R)-2,3-Dihydroxy-3-methylbutanoate <=> 3-Methyl-2-oxobutanoic acid + H2O (R04441, EC 4.2.1.9). Catalysed by dihydroxy-acid dehydratase: ilvD (HW532_02515), ilvD (HW532_11410).
Step 5: 3-Methyl-2-oxobutanoic acid <=> L-Valine. L-Valine + 2-Oxoglutarate <=> 3-Methyl-2-oxobutanoic acid + L-Glutamate (R01214, EC 2.6.1.42). Catalysed by branched-chain amino acid aminotransferase: HW532_04840, HW532_14280, HW532_15550, HW532_17140.
Step 6: New starting compound: 2-Oxobutanoate <=> (S)-2-Aceto-2-hydroxybutanoate. Pyruvate + 2-Oxobutanoate <=> (S)-2-Aceto-2-hydroxybutanoate + CO2 (R08648, EC 2.2.1.6). Catalysed by acetolactate synthase I/II/III large subunit: HW532_02645, HW532_04660, HW532_06545, HW532_09900, HW532_17635, HW532_19600; acetolactate synthase I/III small subunit: ilvN.
Step 7: (S)-2-Aceto-2-hydroxybutanoate <=> (R)-3-Hydroxy-3-methyl-2-oxopentanoate (R05069, EC 1.1.1.86). Catalysed by ketol-acid reductoisomerase: ilvC.
Step 8: (R)-3-Hydroxy-3-methyl-2-oxopentanoate => (R)-2,3-Dihydroxy-3-methylpentanoate. (R)-2,3-Dihydroxy-3-methylpentanoate + NADP+ <=> (R)-3-Hydroxy-3-methyl-2-oxopentanoate + NADPH + H+ (R05068, EC 1.1.1.86). Catalysed by ketol-acid reductoisomerase: ilvC.
Step 9: (R)-2,3-Dihydroxy-3-methylpentanoate <=> (S)-3-Methyl-2-oxopentanoic acid. (R)-2,3-Dihydroxy-3-methylpentanoate <=> (S)-3-Methyl-2-oxopentanoic acid + H2O (R05070, EC 4.2.1.9). Catalysed by dihydroxy-acid dehydratase: ilvD.
Step 10: (S)-3-Methyl-2-oxopentanoic acid <=> L-Isoleucine. L-Isoleucine + 2-Oxoglutarate <=> (S)-3-Methyl-2-oxopentanoic acid + L-Glutamate (R02199, EC 2.6.1.42). Catalysed by branched-chain amino acid aminotransferase: HW532_04840, HW532_14280, HW532_15550, HW532_17140.

Reaction sequence 5:
Step 1: 5-Phospho-alpha-D-ribose 1-diphosphate + L-Glutamine <=> 5-Phosphoribosylamine. 5-Phosphoribosylamine + Diphosphate + L-Glutamate <=> L-Glutamine + 5-Phospho-alpha-D-ribose 1-diphosphate + H2O (R01072, EC 2.4.2.14). Catalysed by amidophosphoribosyltransferase: HW532_19420.
Step 2: 5-Phosphoribosylamine <=> 5'-Phosphoribosylglycinamide. ATP + 5-Phosphoribosylamine + Glycine <=> ADP + Orthophosphate + 5'-Phosphoribosylglycinamide (R04144, EC 6.3.4.13). Catalysed by phosphoribosylamine---glycine ligase: purD (HW532_20430).
Step 3: 5'-Phosphoribosylglycinamide <=> 5'-Phosphoribosyl-N-formylglycinamide. 10-Formyltetrahydrofolate + 5'-Phosphoribosylglycinamide <=> Tetrahydrofolate + 5'-Phosphoribosyl-N-formylglycinamide (R04325, EC 2.1.2.2). Catalysed by phosphoribosylglycinamide formyltransferase 1: HW532_04925.
Step 4: 5'-Phosphoribosyl-N-formylglycinamide <=> 2-(Formamido)-N1-(5'-phosphoribosyl)acetamidine. ATP + 5'-Phosphoribosyl-N-formylglycinamide + L-Glutamine + H2O <=> ADP + Orthophosphate + 2-(Formamido)-N1-(5'-phosphoribosyl)acetamidine + L-Glutamate (R04463, EC 6.3.5.3). Catalysed by phosphoribosylformylglycinamidine synthase subunit PurS: purS (HW532_21855); phosphoribosylformylglycinamidine synthase subunit PurQ / glutaminase: purQ (HW532_21850); phosphoribosylformylglycinamidine synthase subunit PurL: purL (HW532_20480).
Step 5: 2-(Formamido)-N1-(5'-phosphoribosyl)acetamidine <=> Aminoimidazole ribotide. ATP + 2-(Formamido)-N1-(5'-phosphoribosyl)acetamidine <=> ADP + Orthophosphate + Aminoimidazole ribotide (R04208, EC 6.3.3.1). Catalysed by phosphoribosylformylglycinamidine cyclo-ligase: HW532_04930.
Step 6: Aminoimidazole ribotide <=> 5-Carboxyamino-1-(5-phospho-D-ribosyl)imidazole. ATP + Aminoimidazole ribotide + HCO3- <=> ADP + Orthophosphate + 5-Carboxyamino-1-(5-phospho-D-ribosyl)imidazole (R07404, EC 6.3.4.18). Catalysed by 5-(carboxyamino)imidazole ribonucleotide synthase: HW532_05255.
Step 7: 5-Carboxyamino-1-(5-phospho-D-ribosyl)imidazole <=> 1-(5-Phospho-D-ribosyl)-5-amino-4-imidazolecarboxylate (R07405, EC 5.4.99.18). Catalysed by 5-(carboxyamino)imidazole ribonucleotide mutase: purE (HW532_05250).
Step 8: 1-(5-Phospho-D-ribosyl)-5-amino-4-imidazolecarboxylate <=> 1-(5'-Phosphoribosyl)-5-amino-4-(N-succinocarboxamide)-imidazole. ATP + 1-(5-Phospho-D-ribosyl)-5-amino-4-imidazolecarboxylate + L-Aspartate <=> ADP + Orthophosphate + 1-(5'-Phosphoribosyl)-5-amino-4-(N-succinocarboxamide)-imidazole (R04591, EC 6.3.2.6). Catalysed by phosphoribosylaminoimidazole-succinocarboxamide synthase: HW532_20660, HW532_21860.
Step 9: 1-(5'-Phosphoribosyl)-5-amino-4-(N-succinocarboxamide)-imidazole <=> 1-(5'-Phosphoribosyl)-5-amino-4-imidazolecarboxamide. 1-(5'-Phosphoribosyl)-5-amino-4-(N-succinocarboxamide)-imidazole <=> Fumarate + 1-(5'-Phosphoribosyl)-5-amino-4-imidazolecarboxamide (R04559, EC 4.3.2.2). Catalysed by adenylosuccinate lyase: HW532_21880.
Step 10: 1-(5'-Phosphoribosyl)-5-amino-4-imidazolecarboxamide <=> 1-(5'-Phosphoribosyl)-5-formamido-4-imidazolecarboxamide. 10-Formyltetrahydrofolate + 1-(5'-Phosphoribosyl)-5-amino-4-imidazolecarboxamide <=> Tetrahydrofolate + 1-(5'-Phosphoribosyl)-5-formamido-4-imidazolecarboxamide (R04560, EC 2.1.2.3). Catalysed by phosphoribosylaminoimidazolecarboxamide formyltransferase / IMP cyclohydrolase: purH (HW532_11620).
Step 11: 1-(5'-Phosphoribosyl)-5-formamido-4-imidazolecarboxamide <=> IMP. IMP + H2O <=> 1-(5'-Phosphoribosyl)-5-formamido-4-imidazolecarboxamide (R01127, EC 3.5.4.10). Catalysed by phosphoribosylaminoimidazolecarboxamide formyltransferase / IMP cyclohydrolase: purH.

Reaction sequence 6:
Step 1: 5-Phospho-alpha-D-ribose 1-diphosphate <=> 1-(5-Phospho-D-ribosyl)-ATP. 1-(5-Phospho-D-ribosyl)-ATP + Diphosphate <=> ATP + 5-Phospho-alpha-D-ribose 1-diphosphate (R01071, EC 2.4.2.17). Catalysed by ATP phosphoribosyltransferase: HW532_00655; ATP phosphoribosyltransferase regulatory subunit: HW532_00650.
Step 2: 1-(5-Phospho-D-ribosyl)-ATP <=> Phosphoribosyl-AMP. 1-(5-Phospho-D-ribosyl)-ATP + H2O <=> Phosphoribosyl-AMP + Diphosphate (R04035, EC 3.6.1.31). Catalysed by phosphoribosyl-ATP pyrophosphohydrolase: HW532_12115.
Step 3: Phosphoribosyl-AMP <=> 5-(5-Phospho-D-ribosylaminoformimino)-1-(5-phosphoribosyl)-imidazole-4-carboxamide. Phosphoribosyl-AMP + H2O <=> 5-(5-Phospho-D-ribosylaminoformimino)-1-(5-phosphoribosyl)-imidazole-4-carboxamide (R04037, EC 3.5.4.19). Catalysed by phosphoribosyl-AMP cyclohydrolase: hisI (HW532_00110).
Step 4: 5-(5-Phospho-D-ribosylaminoformimino)-1-(5-phosphoribosyl)-imidazole-4-carboxamide <=> N-(5'-Phospho-D-1'-ribulosylformimino)-5-amino-1-(5''-phospho-D-ribosyl)-4-imidazolecarboxamide (R04640, EC 5.3.1.16). Catalysed by phosphoribosylformimino-5-aminoimidazole carboxamide ribotide isomerase: hisA (HW532_12105).
Step 5: N-(5'-Phospho-D-1'-ribulosylformimino)-5-amino-1-(5''-phospho-D-ribosyl)-4-imidazolecarboxamide <=> D-erythro-1-(Imidazol-4-yl)glycerol 3-phosphate. N-(5'-Phospho-D-1'-ribulosylformimino)-5-amino-1-(5''-phospho-D-ribosyl)-4-imidazolecarboxamide + L-Glutamine <=> D-erythro-1-(Imidazol-4-yl)glycerol 3-phosphate + 1-(5'-Phosphoribosyl)-5-amino-4-imidazolecarboxamide + L-Glutamate (R04558, EC 4.3.2.10). Catalysed by imidazole glycerol-phosphate synthase subunit HisF: hisF (HW532_12110); imidazole glycerol-phosphate synthase subunit HisH: hisH (HW532_12100).
Step 6: D-erythro-1-(Imidazol-4-yl)glycerol 3-phosphate <=> 3-(Imidazol-4-yl)-2-oxopropyl phosphate. D-erythro-1-(Imidazol-4-yl)glycerol 3-phosphate <=> 3-(Imidazol-4-yl)-2-oxopropyl phosphate + H2O (R03457, EC 4.2.1.19). Catalysed by imidazoleglycerol-phosphate dehydratase: hisB (HW532_12090).
Step 7: 3-(Imidazol-4-yl)-2-oxopropyl phosphate <=> L-Histidinol phosphate. L-Histidinol phosphate + 2-Oxoglutarate <=> 3-(Imidazol-4-yl)-2-oxopropyl phosphate + L-Glutamate (R03243, EC 2.6.1.9). Catalysed by histidinol-phosphate aminotransferase: HW532_14050, HW532_15200.
Step 8: L-Histidinol phosphate <=> L-Histidinol. L-Histidinol phosphate + H2O <=> L-Histidinol + Orthophosphate (R03013, EC 3.1.3.15). Catalysed by histidinol-phosphatase: hisN (HW532_05425).
Step 9: L-Histidinol <=> L-Histidinal. L-Histidinol + NAD+ <=> L-Histidinal + NADH + H+ (R03012, EC 1.1.1.23). Catalysed by histidinol dehydrogenase: hisD (HW532_07365), hisD (HW532_09060).
Step 10: L-Histidinal <=> L-Histidine. L-Histidinal + H2O + NAD+ <=> L-Histidine + NADH + H+ (R01163, EC 1.1.1.23). Catalysed by histidinol dehydrogenase: hisD.

Reaction sequence 7:
Step 1: L-Aspartate <=> 4-Phospho-L-aspartate. ATP + L-Aspartate <=> ADP + 4-Phospho-L-aspartate (R00480, EC 2.7.2.4). Catalysed by aspartate kinase: HW532_10325.
Step 2: 4-Phospho-L-aspartate <=> L-Aspartate 4-semialdehyde. L-Aspartate 4-semialdehyde + Orthophosphate + NADP+ <=> 4-Phospho-L-aspartate + NADPH + H+ (R02291, EC 1.2.1.11). Catalysed by aspartate-semialdehyde dehydrogenase: HW532_10525.
Step 3: L-Aspartate 4-semialdehyde <=> (2S,4S)-4-Hydroxy-2,3,4,5-tetrahydrodipicolinate. L-Aspartate 4-semialdehyde + Pyruvate <=> (2S,4S)-4-Hydroxy-2,3,4,5-tetrahydrodipicolinate + H2O (R10147, EC 4.3.3.7). Catalysed by 4-hydroxy-tetrahydrodipicolinate synthase: HW532_03145, HW532_06660, HW532_13310, dapA (HW532_16400).
Step 4: (2S,4S)-4-Hydroxy-2,3,4,5-tetrahydrodipicolinate <=> 2,3,4,5-Tetrahydrodipicolinate. 2,3,4,5-Tetrahydrodipicolinate + NAD+ + H2O <=> (2S,4S)-4-Hydroxy-2,3,4,5-tetrahydrodipicolinate + NADH + H+ (R04198, EC 1.17.1.8). Catalysed by 4-hydroxy-tetrahydrodipicolinate reductase: HW532_13135. Alternatively: 2,3,4,5-Tetrahydrodipicolinate + NADP+ + H2O <=> (2S,4S)-4-Hydroxy-2,3,4,5-tetrahydrodipicolinate + NADPH + H+ (R04199, EC 1.17.1.8). Catalysed by 4-hydroxy-tetrahydrodipicolinate reductase: HW532_13135.
Step 5: 2,3,4,5-Tetrahydrodipicolinate <=> N-Succinyl-2-L-amino-6-oxoheptanedioate. Succinyl-CoA + 2,3,4,5-Tetrahydrodipicolinate + H2O <=> CoA + N-Succinyl-2-L-amino-6-oxoheptanedioate (R04365, EC 2.3.1.117). Catalysed by 2,3,4,5-tetrahydropyridine-2,6-dicarboxylate N-succinyltransferase: dapD (HW532_14755).
Step 6: N-Succinyl-2-L-amino-6-oxoheptanedioate <=> N-Succinyl-LL-2,6-diaminoheptanedioate. N-Succinyl-LL-2,6-diaminoheptanedioate + 2-Oxoglutarate <=> N-Succinyl-2-L-amino-6-oxoheptanedioate + L-Glutamate (R04475, EC 2.6.1.17). Catalysed by acetylornithine/N-succinyldiaminopimelate aminotransferase: HW532_13255.
Step 7: N-Succinyl-LL-2,6-diaminoheptanedioate <=> LL-2,6-Diaminoheptanedioate. N-Succinyl-LL-2,6-diaminoheptanedioate + H2O <=> Succinate + LL-2,6-Diaminoheptanedioate (R02734, EC 3.5.1.18). Catalysed by succinyl-diaminopimelate desuccinylase: HW532_06805, dapE (HW532_14765), HW532_16635.
Step 8: LL-2,6-Diaminoheptanedioate <=> meso-2,6-Diaminoheptanedioate (R02735, EC 5.1.1.7). Catalysed by diaminopimelate epimerase: HW532_06230.
Step 9: meso-2,6-Diaminoheptanedioate <=> L-Lysine. meso-2,6-Diaminoheptanedioate <=> L-Lysine + CO2 (R00451, EC 4.1.1.20). Catalysed by diaminopimelate decarboxylase: lysA (HW532_06150).

Reaction sequence 8:
Step 1: L-Aspartate <=> 4-Phospho-L-aspartate. Reaction R00480 (HW532_10325), as in step 1 of reaction sequence 7.
Step 2: 4-Phospho-L-aspartate <=> L-Aspartate 4-semialdehyde. Reaction R02291 (HW532_10525), as in step 2 of reaction sequence 7.

This pathway is Metabolic pathways - Kaustia mangrovi.
KEGG pathway kmn01100
Class: Pathway map
